One subsystem of blankName (saracardoso/Metabolic_Models), a genome-scale metabolic model of Homo sapiens: 32 reactions and 24 genes.

reaction | equation | compartment | EC | gene rule | PMID
MAR00815 | LacCer pool + UDP-N-acetyl-D-galactosamine -> GA2 + H+ + UDP | cytosol | 2.4.1.92 | B4GALNT1 | -
MAR00816 | GA2 + UDP-galactose -> GA1 + H+ + UDP | cytosol | 2.4.1.62 | B3GALT4 | -
MAR00817 | CMP-N-acetylneuraminate + GA1 -> CMP + GM1b + H+ | cytosol | 2.4.99.4 | ST3GAL1 or ST3GAL4 or ST3GAL2 | -
MAR00822 | CMP-N-acetylneuraminate + GM1b -> CMP + GD1c + H+ | cytosol | 2.4.99.- | ST8SIA5 | - Closed in the default model.
MAR00823 | CMP-N-acetylneuraminate + GM1b -> CMP + GD1a + H+ | cytosol | 2.4.99.-, 2.4.99.7 | ST6GALNAC5 or ST6GALNAC4 or ST6GALNAC6 or ST6GALNAC3 | -
MAR00838 | GD1a + H2O -> GM1 + N-acetylneuraminate | cytosol | 3.2.1.18 | NEU2 or NEU3 or NEU4 or NEU1 | -
MAR00830 | GM1 + H2O -> galactose + GM2 | cytosol | 3.2.1.23 | LCT and GLB1L and GLB1 and TMPPE | -
MAR00828 | GM2 + H2O -> GM3 + N-acetylgalactosamine | cytosol | 3.2.1.52 | HEXB or HEXD or HEXA | -
MAR00825 | GM3 + H2O -> LacCer pool + N-acetylneuraminate | cytosol | 3.2.1.18 | NEU2 or NEU3 or NEU4 or NEU1 | -
MAR00824 | CMP-N-acetylneuraminate + LacCer pool -> CMP + GM3 + H+ | cytosol | 2.4.99.9 | ST3GAL5 | -
MAR00827 | GM3 + UDP-N-acetyl-D-galactosamine -> GM2 + H+ + UDP | cytosol | 2.4.1.92 | B4GALNT1 | -
MAR00829 | GM2 + UDP-galactose -> GM1 + H+ + UDP | cytosol | 2.4.1.62 | B3GALT4 | -
MAR00837 | CMP-N-acetylneuraminate + GM1 -> CMP + GD1a + H+ | cytosol | 2.4.99.4 | ST3GAL1 or ST3GAL4 or ST3GAL2 | -
MAR00839 | CMP-N-acetylneuraminate + GD1a -> CMP + GT1a + H+ | cytosol | 2.4.99.- | ST8SIA5 | - Closed in the default model.
MAR00854 | CMP-N-acetylneuraminate + GT1a -> CMP + GQ1b + H+ | cytosol | 2.4.99.8 | ST8SIA1 | -
MAR00847 | GQ1b + H2O -> GT1b + N-acetylneuraminate | cytosol | 3.2.1.18 | NEU2 or NEU3 or NEU4 or NEU1 | -
MAR00845 | GT1b + H2O -> GD1b + N-acetylneuraminate | cytosol | 3.2.1.18 | NEU2 or NEU3 or NEU4 or NEU1 | -
MAR00844 | CMP-N-acetylneuraminate + GD1b -> CMP + GT1b + H+ | cytosol | 2.4.99.4 | ST3GAL1 or ST3GAL4 or ST3GAL2 | -
MAR00846 | CMP-N-acetylneuraminate + GT1b -> CMP + GQ1b + H+ | cytosol | 2.4.99.- | ST8SIA5 | - Closed in the default model.
MAR00848 | CMP-N-acetylneuraminate + GT1b -> CMP + GQ1balpha + H+ | cytosol | 2.4.99.- | ST6GALNAC6 | -
MAR00853 | CMP-N-acetylneuraminate + GD1a -> CMP + GT1b + H+ | cytosol | 2.4.99.8 | ST8SIA1 | -
MAR00852 | CMP-N-acetylneuraminate + GM1 -> CMP + GD1b + H+ | cytosol | 2.4.99.8 | ST8SIA1 | -
MAR00850 | GM2 + H2O -> GA2 + N-acetylneuraminate | cytosol | 3.2.1.18 | NEU2 or NEU3 or NEU4 or NEU1 | -
MAR00821 | GA2 + H2O -> LacCer pool + N-acetylgalactosamine | cytosol | 3.2.1.52 | HEXB or HEXD or HEXA | -
MAR00849 | CMP-N-acetylneuraminate + GA2 -> CMP + GM2 + H+ | cytosol | 2.4.99.9 | ST6GALNAC2 or ST3GAL5 | -
MAR00851 | CMP-N-acetylneuraminate + GM2 -> CMP + GD2 + H+ | cytosol | 2.4.99.8 | ST8SIA1 | -
MAR00843 | GD2 + UDP-galactose -> GD1b + H+ + UDP | cytosol | 2.4.1.62 | B3GALT4 | -
MAR00841 | CMP-N-acetylneuraminate + GM3 -> CMP + GD3 + H+ | cytosol | 2.4.99.8 | ST8SIA1 | -
MAR00842 | GD3 + UDP-N-acetyl-D-galactosamine -> GD2 + H+ + UDP | cytosol | 2.4.1.92 | B4GALNT1 | - Closed in the default model.
MAR00855 | CMP-N-acetylneuraminate + GD3 -> CMP + GT3 + H+ | cytosol | 2.4.99.8, 2.4.99.- | ST8SIA5 or ST8SIA1 | -
MAR00819 | GA1 + H2O -> GA2 + galactose | cytosol | 3.2.1.23 | LCT and GLB1L and GLB1 and TMPPE | -
MAR00820 | CMP-N-acetylneuraminate + GA1 -> CMP + GM1 + H+ | cytosol | 2.4.99.9 | ST3GAL5 | -

Subsystem: Glycosphingolipid biosynthesis-ganglio series